Pathway: Carbapenem biosynthesis - Aeromonas hydrophila AH10
KEGG pathway ahi00332
Organism: Aeromonas hydrophila AH10 (Prokaryotes > Bacteria > other Gammaproteobacteria > Aeromonas)
Genes are placed on KEGG's reference pathway by orthology. The organism may not use every step.
Class: Metabolism > Biosynthesis of other secondary metabolites

Reactions:
  L-Glutamate => L-Glutamyl 5-phosphate. ATP + L-Glutamate <=> ADP + L-Glutamyl 5-phosphate (R00239, EC 2.7.2.11). Catalysed by glutamate 5-kinase: VU14_04590.
  L-Glutamyl 5-phosphate => L-Glutamate 5-semialdehyde. L-Glutamate 5-semialdehyde + Orthophosphate + NADP+ <=> L-Glutamyl 5-phosphate + NADPH + H+ (R03313, EC 1.2.1.41). Catalysed by glutamate-5-semialdehyde dehydrogenase: VU14_04595.
